479437.5 (emmamglass/Bacterial_Pathogens_GENRE_Database): Amino sugar and nucleotide sugar metabolism
Organism: Eggerthella lenta DSM 2243
21 reactions and 25 genes.
The model file names no subsystems; reactions are grouped by the subsystem or pathway that their identifiers have in BiGG, VMH, KEGG or MetaCyc, so a group may be only a fragment of its pathway.
Identifiers like fro:AALO17_25360 are KEGG genes, often of other species, which seem to stand in for this genome's matching genes.

1. N-Acetylmuramate 6-Phosphate Hydro-Lyase (N-Acetyl-D-Glucosamine 6-Phosphate Forming), EC 4.2.1.126
   2-acetamido-3-O-[(1R)-1-carboxylatoethyl]-2-deoxy-6-O-phosphonato-beta-D-glucopyranose + H2O ⇌ D-Lactate + N-Acetyl-D-glucosamine 6-phosphate  (cytosol)
   Genes: fro:AALO17_25360

2. N-Acetyl-D-glucosamine-6-phosphate amidohydrolase, EC 3.5.1.25
   H2O + N-Acetyl-D-glucosamine 6-phosphate ⇌ Acetate + D-Glucosamine phosphate  (cytosol)
   Genes: ele:Elen_2154

3. Chitin Amidohydrolase, EC 3.5.1.41
   Chitin + H2O ⇌ Chitosan + Acetate + H+  (cytosol)
   Genes: bcr:BCAH187_A1959

4. Phosphoglucosamine Mutase, EC 5.4.2.10
   D-Glucosamine phosphate ⇌ D-Glucosamine1-phosphate  (cytosol)
   Genes: ele:Elen_0717

5. Glucosamine-1-Phosphate N-Acetyltransferase, EC 2.3.1.157
   D-Glucosamine1-phosphate + Acetyl-CoA → CoA + H+ + N-Acetyl-D-glucosamine1-phosphate  (cytosol)
   Genes: ele:Elen_2772

6. Udp-N-Acetylglucosamine Diphosphorylase, EC 2.7.7.23
   UTP + N-Acetyl-D-glucosamine1-phosphate ⇌ PPi + UDP-N-acetylglucosamine  (cytosol)
   Genes: ele:Elen_2772

7. Udp-N-Acetylglucosamine Hydro-Lyase (Inverting; Udp-2-Acetamido-2,6-Dideoxy-Beta-L-Arabino-Hexos-4-Ulose-Forming), EC 4.2.1.115
   UDP-N-acetylglucosamine → UDP-2-acetamido-2,6-dideoxy-beta-L-arabino-4-hexulose + H2O  (cytosol)
   Genes: ele:Elen_2421 or ppsc:EHS13_00590

8. Udp-4-Amino-4,6-Dideoxy-N-Acetyl-Beta-L-Altrosamine:2-Oxoglutarate Aminotransferase, EC 2.6.1.92
   UDP-2-acetamido-4-amino-2,4,6-trideoxy-beta-L-altrose + 2-Oxoglutarate ⇌ L-Glutamate + UDP-2-acetamido-2,6-dideoxy-beta-L-arabino-4-hexulose  (cytosol)
   Genes: clt:CM240_1652

9. rxn07474, EC 2.6.1.87, 2.6.1.92
   UDP-L-Ara4O + L-Glutamate ⇌ UDP-L-Ara4N + 2-Oxoglutarate  (cytosol)
   Genes: pse:NH8B_0426

10. Phosphoenolpyruvate:Udp-N-Acetyl-D-Glucosamine 1-Carboxyvinyl-Transferase, EC 2.5.1.7
   Phosphoenolpyruvate + UDP-N-acetylglucosamine → UDP-N-acetylglucosamine enolpyruvate + Phosphate  (cytosol)
   Genes: serw:FY030_06315 or gob:Gobs_3103 or ele:Elen_1105 or tez:BKM78_00580 or day:FV141_05865

11. UDP-N-acetylmuramate:NADP+ oxidoreductase, EC 1.1.1.158, 1.3.1.98
   UDP-MurNAc + NADP ⇌ NADPH + H+ + UDP-N-acetylglucosamine enolpyruvate  (cytosol)
   Genes: ele:Elen_1438 or ele:Elen_2093

12. UDP-N-acetylmuramate:NADP+ oxidoreductase, EC 1.1.1.158, 1.3.1.98
   UDP-MurNAc + NAD ⇌ NADH + H+ + UDP-N-acetylglucosamine enolpyruvate  (cytosol)
   Genes: ele:Elen_1438 or ele:Elen_2093

13. UDP-N-acetyl-D-glucosamine:NAD+ 6-oxidoreductase, EC 1.1.1.136
   H2O + 2 NAD + UDP-N-acetylglucosamine ⇌ UDP-N-acetyl-D-glucosaminouronate + 2 NADH + 3 H+  (cytosol)
   Genes: ele:Elen_0636 or hsc:HVS_10085

14. UDP-N-acetyl-D-glucosamine 2-epimerase, EC 5.1.3.14
   UDP-N-acetylglucosamine ⇌ UDP-N-acetyl-D-mannosamine  (cytosol)
   Genes: ele:Elen_1601 or ele:Elen_2442

15. D-Glucosamine-6-Phosphate Aminohydrolase (Ketol Isomerizing), EC 3.5.99.6
   H2O + D-Glucosamine phosphate ⇌ NH3 + 6-O-phosphonato-beta-D-fructofuranose  (cytosol)
   Genes: ele:Elen_2155

16. N-Acetyl-D-glucosamine 6-phosphate 2-epimerase, EC 5.1.3.9
   N-Acetyl-D-glucosamine 6-phosphate ⇌ N-Acetylmannosamine 6-phosphate  (cytosol)
   Genes: ele:Elen_2152

17. rxn04703, EC 1.1.1.-
   UDP-N-acetyl-D-galactosamine + H2O + 2 NAD ⇌ UDP-N-acetyl-D-galactosaminuronic acid + 2 NADH + 3 H+  (cytosol)
   Genes: ele:Elen_1917

18. CTP:N-acetylneuraminate cytidylyltransferase, EC 2.7.7.43
   5-acetamido-3,5-dideoxy-D-glycero-beta-D-galacto-non-2-ulopyranosonate + CTP → CMP-N-acetylneuraminate + PPi + H+  (cytosol)
   Genes: clc:Calla_1076

19. Ctp:N-Glycoloylneuraminate Cytidylyltransferase, EC 2.7.7.43
   NeuNGc + CTP → CMP-NeuNGc + PPi + H+  (cytosol)
   Genes: clc:Calla_1076

20. [1,4-(N-Acetyl-beta-D-glucosaminyl)]n glycanohydrolase, EC 3.2.1.14
   H2O ⇌ N-Acetyl-D-glucosaminide  (cytosol)
   Genes: roc:HF520_08005

21. [1,4-(N-Acetyl-beta-D-glucosaminyl)]n glycanohydrolase, EC 3.2.1.14
   H2O → N-Acetyl-beta-D-glucosamine  (cytosol)
   Genes: roc:HF520_08005

Genes: fro:AALO17_25360, ele:Elen_2421, ppsc:EHS13_00590, ele:Elen_2772, serw:FY030_06315, gob:Gobs_3103, ele:Elen_1105, tez:BKM78_00580, day:FV141_05865, ele:Elen_2154, ele:Elen_1438, ele:Elen_2093, ele:Elen_0717, clt:CM240_1652, ele:Elen_1917, ele:Elen_0636, hsc:HVS_10085, pse:NH8B_0426, ele:Elen_1601, ele:Elen_2442, bcr:BCAH187_A1959, clc:Calla_1076, ele:Elen_2155, roc:HF520_08005, ele:Elen_2152